Methionine and cysteine metabolism in Streptococcus pneumoniae GA47751
Subsystem of AGORA2 Streptococcus pneumoniae GA47751, a genome-scale metabolic model of Streptococcus pneumoniae GA47751, version 2.01. It holds 18 reactions and 21 genes.

- 5 Methyltetrahydropteroyltri L glutamate + S-Adenosyl-L-homocysteine + H+ <-> S-Adenosyl-L-methionine + Tetrahydropteroyltri L glutamate in the cytosol. Methyltransferase (EC 2.1.1.-), encoded by SPAR104_RS05660.
- S-Adenosyl-L-homocysteine + H2O <-> Adenine + S-Ribosyl-L-homocysteine in the cytosol. S-adenosylhomocysteine nucleosidase reversible (EC 3.2.2.9), encoded by SPAR104_RS08215 and SPAR104_RS08215.
- S-Ribosyl-L-homocysteine -> 4,5-dihydroxy-2,3-pentanedione + L-homocysteine in the cytosol. S-ribosylhomocysteine cleavage enzyme (EC 4.4.1.21), encoded by SPAR104_RS04585.
- L-homocysteine + L-serine -> L-cystathionine + H2O in the cytosol. Cystathionine Beta-Synthase (EC 4.2.1.22), encoded by 760845.3.2241_5.peg.
- L-cystathionine + H2O -> L-homocysteine + Ammonium + Pyruvate in the cytosol. cystathionine b-lyase (EC 4.4.1.8), encoded by 760845.3.1526_18.peg or 760845.3.574_18.peg.
- 5 Methyltetrahydropteroyltri L glutamate + L-homocysteine -> L-methionine + Tetrahydropteroyltri L glutamate in the cytosol. 5 methyltetrahydropteroyltriglutamate homocysteine S methyltransferase (EC 2.1.1.14), encoded by 760845.3.495_18.peg.
- ATP + H2O + L-methionine -> S-Adenosyl-L-methionine + phosphate + Diphosphate in the cytosol. Methionine Adenosyltransferase (EC 2.5.1.6), encoded by SPAR104_RS06445.
- L-Methionine Sulfoxide + Reduced thioredoxin <-> H2O + L-methionine + Oxidized thioredoxin in the cytosol. L-methionine-S-oxide reductase, reversible (EC 1.8.4.13, 1.8.4.14), encoded by SPAR104_RS09930 or SPAR104_RS05975.
- O-Acetyl-L-serine + Reduced thioredoxin + thiosulfate(2-) <-> Acetate + L-cysteine + H+ + Sulfite + Oxidized thioredoxin in the cytosol. cysteine synthase (Thiosulfate) (EC 2.5.1.47), encoded by SPAR104_RS14305.
- L-cysteine + H2O -> Hydrogen sulfide + Ammonium + Pyruvate in the cytosol. Cysteine Desulfhydrase (EC 4.4.1.1), encoded by SPAR104_RS06035.
- O-Acetyl-L-homoserine + Hydrogen sulfide -> Acetate + H+ + L-homocysteine in the cytosol. O-acetylhomoserine (thiol)-lyase (EC 2.5.1.49), encoded by 760845.3.1242.peg or 760845.3.1243.peg.
- O-Acetyl-L-serine + Hydrogen sulfide -> Acetate + L-cysteine + H+ in the cytosol. cysteine synthase (EC 2.5.1.47), encoded by 760845.3.2241_5.peg.
- O-Acetyl-L-homoserine + L-cysteine -> Acetate + L-cystathionine + H+ in the cytosol. O-Acetyl-L-homoserine succinate-lyase (adding cysteine) (EC 2.5.1.48), encoded by 760845.3.1527.peg.
- L-cysteine + O-Succinyl-L-homoserine <-> L-cystathionine + H+ + Succinate in the cytosol. O-succinylhomoserine lyase reversible (EC 4.2.99.9), encoded by SPAR104_RS10650.
- H2O + O-Succinyl-L-homoserine <-> 2-Oxobutanoate + H+ + Ammonium + Succinate in the cytosol. O-succinylhomoserine lyase (elimination), reversible (EC 4.2.99.9), encoded by SPAR104_RS10650.
- L-homoserine + Succinyl-CoA -> CoA + O-Succinyl-L-homoserine in the cytosol. homoserine O-succinyltransferase (EC 2.3.1.46), encoded by 760845.3.1583.peg.
- Acetyl-CoA + L-serine -> O-Acetyl-L-serine + CoA in the cytosol. Serine acetyltransferase (EC 2.3.1.30), encoded by 760845.3.2111_3.peg or 760845.3.498_1.peg.
- L-serine -> Ammonium + Pyruvate in the cytosol. L-Serine Ammonia-Lyase Ec:4.3.1.17, encoded by SPAR104_RS07490 and SPAR104_RS07485.